Nostoc-punctiforme (paromita98/RECONSTRUCTION-OF-GENOME-SCALE-METABOLIC-MODEL): chlorogenic acid biosynthesis I
Organism: Nostoc punctiforme
8 reactions and 3 genes.

1. 4-Coumarate:CoA ligase (AMP-forming), EC 6.2.1.12
   ATP + CoA + 4-Coumarate => PPi + H+ + AMP + 4-Coumaroyl-CoA  (cytosol)

2. Caffeate:CoA ligase (AMP-forming), EC 6.2.1.12
   ATP + CoA + Caffeate => PPi + H+ + AMP + Caffeoyl-CoA  (cytosol)

3. S-Adenosyl-L-methionine:caffeoyl-CoA 3-O-methyltransferase, EC 2.1.1.104
   S-Adenosyl-L-methionine + Caffeoyl-CoA <=> H+ + S-Adenosyl-homocysteine + Feruloyl-CoA  (cytosol)
   Genes: NC_010628_1_4522002_4521349 or NC_010628_1_4637870_4637223

4. S-adenosyl-L-methionine:caffeoyl-CoA 3-O-methyltransferase, EC 2.1.1.104
   S-Adenosyl-L-methionine + 5-Hydroxyferuloyl-CoA <=> 2 H+ + S-Adenosyl-homocysteine + Sinapoyl-CoA  (cytosol)
   Genes: NC_010628_1_4522002_4521349 or NC_010628_1_4637870_4637223

5. Ferulate:CoA ligase (AMP-forming), EC 6.2.1.34
   ATP + CoA + Ferulate => PPi + H+ + AMP + Feruloyl-CoA  (cytosol)
   Genes: NC_010628_1_2510870_2509419

6. Sinapate:CoA ligase (AMP-forming), EC 6.2.1.12
   ATP + CoA + Sinapate => PPi + H+ + AMP + Sinapoyl-CoA  (cytosol)

7. trans-Cinnamate:CoA ligase (AMP-forming), EC 6.2.1.12
   ATP + CoA + (E)-Cinnamate => PPi + H+ + AMP + Cinnamoyl-CoA  (cytosol)

8. 4-coumarate:CoA ligase (AMP-forming), EC 6.2.1.12
   ATP + CoA + 5-Hydroxyferulate => PPi + AMP + 5-Hydroxyferuloyl-CoA  (cytosol)

Genes: NC_010628_1_4522002_4521349, NC_010628_1_4637870_4637223, NC_010628_1_2510870_2509419